Thiamine metabolism in an organism or community that the file does not name
Subsystem of S85_minglc_871_04-11-2021 (andreas-wagner-uzh/community-assembly-2022), a genome-scale metabolic model of an organism or community that the file does not name. It holds 3 reactions.
The model file names no subsystems; reactions are grouped by the subsystem or pathway that their identifiers have in BiGG, VMH, KEGG or MetaCyc, so a group may be only a fragment of its pathway.

1. Thiamin:oxygen 5-oxidoreductase (R00033)
   O2 + thm → H2O2 + Thiamine aldehyde  (cytosol)

2. Thiamin hydrolase (R02133)
   H2O + thm → H+ + 4ahmmp + 4mhetz  (cytosol)

3. 1-Deoxy-D-xylulose-5-phosphate pyruvate-lyase (carboxylating) (R05636)
   Pyruvate + Glyceraldehyde3-phosphate → CO2 + dxyl5p  (cytosol)